Glycerophospholipid metabolism in an organism or community that the file does not name
Subsystem of SRR9221909.asm1 (Gibbons-Lab/2021_microbiome_course_data), a genome-scale metabolic model of an organism or community that the file does not name. It holds 107 reactions and 21 genes.
The model file names no subsystems; reactions are grouped by the subsystem or pathway that their identifiers have in BiGG, VMH, KEGG or MetaCyc, so a group may be only a fragment of its pathway.

reaction | equation | compartment | EC | gene rule | PMID
Acyl-(acyl carrier protein):phosphate acyltransferase (C12:0) | Dodecanoyl-ACP (n-C12:0ACP) + H+ + Phosphate → Acyl carrier protein + Dodecanoly-phosphate (n-C12:0) | cytosol | - | k79_69_8 or (k79_122_119 and k79_69_8) | -
Acyl-phosphate:glycerol-3-phosphate acyltransferase (C12:0) | Dodecanoly-phosphate (n-C12:0) + Glycerol 3-phosphate → 1-dodecanoyl-sn-glycerol 3-phosphate + H+ + Phosphate | cytosol | - | k79_84_61 | -
1-tetradecanoyl-sn-glycerol 3-phosphate O-acyltransferase (n-C12:0) | 1-dodecanoyl-sn-glycerol 3-phosphate + Dodecanoyl-ACP (n-C12:0ACP) → Acyl carrier protein + 1,2-didodecanoyl-sn-glycerol 3-phosphate | cytosol | 2.3.1.51 | k79_106_52 | -
CDP-diacylglycerol synthetase (n-C12:0) | CTP + H+ + 1,2-didodecanoyl-sn-glycerol 3-phosphate → CDP-1,2-didodecanoylglycerol + Diphosphate | cytosol | 2.7.7.41 | k79_119_20 | -
Phosphatidylglycerol synthase (n-C12:0) | CDP-1,2-didodecanoylglycerol + Glycerol 3-phosphate → CMP + H+ + Phosphatidylglycerophosphate (didodecanoyl, n-C12:0) | cytosol | 2.7.8.5 | k79_84_42 | -
Phosphatidylglycerol phosphate phosphatase (n-C14:0) | H2O + Phosphatidylglycerophosphate (didodecanoyl, n-C12:0) → Phosphatidylglycerol (didodecanoyl, n-C12:0) + Phosphate | cytosol | 3.1.3.27 | k79_114_1 | -
Phosphatidylserine syntase (n-C12:0) | CDP-1,2-didodecanoylglycerol + L-Serine → CMP + H+ + Phosphatidylserine (didodecanoyl, n-C12:0) | cytosol | 2.7.8.8 | - | -
Phosphatidylserine decarboxylase (n-C12:0) | H+ + Phosphatidylserine (didodecanoyl, n-C12:0) → CO2 + Phosphatidylethanolamine (didodecanoyl, n-C12:0) | cytosol | 4.1.1.65 | - | -
Phosphatidate phosphatase (n-C12:0) | H2O + 1,2-didodecanoyl-sn-glycerol 3-phosphate → 1,2-Diacyl-sn-glycerol (didodecanoyl, n-C12:0) + Phosphate | cytosol | - | k79_114_1 | -
Diacylglycerol kinase (n-C12:0) | 1,2-Diacyl-sn-glycerol (didodecanoyl, n-C12:0) + ATP → ADP + H+ + 1,2-didodecanoyl-sn-glycerol 3-phosphate | cytosol | - | k79_84_68 | -
Acyl-(acyl carrier protein):phosphate acyltransferase (C14:1) | H+ + Phosphate + Cis-tetradec-7-enoyl-[acyl-carrier protein] (n-C14:1) → Acyl carrier protein + Tetradecanoyl-phosphate (n-C14:1) | cytosol | - | k79_69_8 or (k79_122_119 and k79_69_8) | -
Acyl-phosphate:glycerol-3-phosphate acyltransferase (C14:1) | Glycerol 3-phosphate + Tetradecanoyl-phosphate (n-C14:1) → 1-tetradec-7-enoyl-sn-glycerol 3-phosphate + H+ + Phosphate | cytosol | - | k79_84_61 | -
1-tetradec-7-enoyl-sn-glycerol 3-phosphate O-acyltransferase (n-C14:1) | 1-tetradec-7-enoyl-sn-glycerol 3-phosphate + Cis-tetradec-7-enoyl-[acyl-carrier protein] (n-C14:1) → Acyl carrier protein + 1,2-ditetradec-7-enoyl-sn-glycerol 3-phosphate | cytosol | 2.3.1.51 | k79_106_52 | -
CDP-diacylglycerol synthetase (n-C14:1) | CTP + H+ + 1,2-ditetradec-7-enoyl-sn-glycerol 3-phosphate → CDP-1,2-ditetradec-7-enoylglycerol + Diphosphate | cytosol | 2.7.7.41 | k79_119_20 | -
Phosphatidylglycerol synthase (n-C14:1) | CDP-1,2-ditetradec-7-enoylglycerol + Glycerol 3-phosphate → CMP + H+ + Phosphatidylglycerophosphate (ditetradec-7-enoyl, n-C14:1) | cytosol | - | k79_84_42 | -
Phosphatidylglycerol phosphate phosphatase (n-C14:1) | H2O + Phosphatidylglycerophosphate (ditetradec-7-enoyl, n-C14:1) → Phosphatidylglycerol (ditetradec-7-enoyl, n-C14:1) + Phosphate | cytosol | - | k79_114_1 | -
Phosphatidylserine syntase (n-C14:1) | CDP-1,2-ditetradec-7-enoylglycerol + L-Serine → CMP + H+ + Phosphatidylserine (ditetradec-7-enoyl, n-C14:1) | cytosol | - | - | -
Phosphatidylserine decarboxylase (n-C14:1) | H+ + Phosphatidylserine (ditetradec-7-enoyl, n-C14:1) → CO2 + Phosphatidylethanolamine (ditetradec-7-enoyl, n-C14:1) | cytosol | - | - | -
Phosphatidate phosphatase (n-C14:1) | H2O + 1,2-ditetradec-7-enoyl-sn-glycerol 3-phosphate → 1,2-Diacyl-sn-glycerol (ditetradec-7-enoyl, n-C14:1) + Phosphate | cytosol | - | k79_114_1 | -
Diacylglycerol kinase (n-C14:1) | 1,2-Diacyl-sn-glycerol (ditetradec-7-enoyl, n-C14:1) + ATP → ADP + H+ + 1,2-ditetradec-7-enoyl-sn-glycerol 3-phosphate | cytosol | - | k79_84_68 | -
Acyl-(acyl carrier protein):phosphate acyltransferase (C16:1) | H+ + Cis-hexadec-9-enoyl-[acyl-carrier protein] (n-C16:1) + Phosphate → Acyl carrier protein + Hexadecanoyl-phosphate (n-C16:1) | cytosol | - | k79_69_8 or (k79_122_119 and k79_69_8) | -
Acyl-phosphate:glycerol-3-phosphate acyltransferase (C16:1) | Glycerol 3-phosphate + Hexadecanoyl-phosphate (n-C16:1) → 1-hexadec-9-enoyl-sn-glycerol 3-phosphate + H+ + Phosphate | cytosol | - | k79_84_61 | -
1-hexadec-7-enoyl-sn-glycerol 3-phosphate O-acyltransferase (n-C16:1) | 1-hexadec-9-enoyl-sn-glycerol 3-phosphate + Cis-hexadec-9-enoyl-[acyl-carrier protein] (n-C16:1) → Acyl carrier protein + 1,2-dihexadec-9-enoyl-sn-glycerol 3-phosphate | cytosol | 2.3.1.51 | k79_106_52 | -
CDP-diacylglycerol synthetase (n-C16:1) | CTP + H+ + 1,2-dihexadec-9-enoyl-sn-glycerol 3-phosphate → CDP-1,2-dihexadec-9-enoylglycerol + Diphosphate | cytosol | 2.7.7.41 | k79_119_20 | -
Phosphatidylglycerol synthase (n-C16:1) | CDP-1,2-dihexadec-9-enoylglycerol + Glycerol 3-phosphate → CMP + H+ + Phosphatidylglycerophosphate (dihexadec-9-enoyl, n-C16:1) | cytosol | 2.7.8.5 | k79_84_42 | -
Phosphatidylglycerol phosphate phosphatase (n-C16:1) | H2O + Phosphatidylglycerophosphate (dihexadec-9-enoyl, n-C16:1) → Phosphatidylglycerol (dihexadec-9-enoyl, n-C16:1) + Phosphate | cytosol | 3.1.3.27 | k79_114_1 | -
Phosphatidylserine syntase (n-C16:1) | CDP-1,2-dihexadec-9-enoylglycerol + L-Serine → CMP + H+ + Phosphatidylserine (dihexadec-9-enoyl, n-C16:1) | cytosol | 2.7.8.8 | - | -
Phosphatidylserine decarboxylase (n-C16:1) | H+ + Phosphatidylserine (dihexadec-9-enoyl, n-C16:1) → CO2 + Phosphatidylethanolamine (dihexadec-9enoyl, n-C16:1) | cytosol | 4.1.1.65 | - | -
Phosphatidate phosphatase (n-C16:1) | H2O + 1,2-dihexadec-9-enoyl-sn-glycerol 3-phosphate → 1,2-Diacyl-sn-glycerol (dihexadec-9-enoyl, n-C16:1) + Phosphate | cytosol | - | k79_114_1 | -
Diacylglycerol kinase (n-C16:1) | 1,2-Diacyl-sn-glycerol (dihexadec-9-enoyl, n-C16:1) + ATP → ADP + H+ + 1,2-dihexadec-9-enoyl-sn-glycerol 3-phosphate | cytosol | - | k79_84_68 | -
Aldose reductase (acetol) | Acetol cytosol + H+ + NADH → (R)-Propane-1,2-diol + NAD+ | cytosol | - | k79_100_9 | -
Glycerol 3 phosphate dehydrogenase  NAD | Dihydroxyacetone phosphate + H+ + NADH ⇌ Glycerol 3-phosphate + NAD+ | cytosol | 1.1.1.8, 1.1.1.94 | k79_106_27 or k79_64_44 | -
Glycerol-3-phosphate acyltransferase (C12:0) | Dodecanoyl-ACP (n-C12:0ACP) + Glycerol 3-phosphate → 1-dodecanoyl-sn-glycerol 3-phosphate + Acyl carrier protein | cytosol | 2.3.1.15 | k79_122_119 or k79_69_8 | -
Glycerol-3-phosphate acyltransferase (C14:1) | Glycerol 3-phosphate + Cis-tetradec-7-enoyl-[acyl-carrier protein] (n-C14:1) → 1-tetradec-7-enoyl-sn-glycerol 3-phosphate + Acyl carrier protein | cytosol | 2.3.1.15 | k79_122_119 | -
Glycerol-3-phosphate acyltransferase (C16:1) | Glycerol 3-phosphate + Cis-hexadec-9-enoyl-[acyl-carrier protein] (n-C16:1) → 1-hexadec-9-enoyl-sn-glycerol 3-phosphate + Acyl carrier protein | cytosol | 2.3.1.15 | k79_122_119 or k79_69_8 | -
Phosphatidylglycerol synthase (n-C14:0) | CDP-1,2-ditetradecanoylglycerol + Glycerol 3-phosphate → CMP + H+ + Phosphatidylglycerophosphate (ditetradecanoyl, n-C14:0) | cytosol | - | k79_84_42 | -
Phosphatidylglycerol phosphate phosphatase (n-C14:0) | H2O + Phosphatidylglycerophosphate (ditetradecanoyl, n-C14:0) → Phosphatidylglycerol (ditetradecanoyl, n-C14:0) + Phosphate | cytosol | - | k79_114_1 | -
Phosphatidylglycerol synthase (n-C16:0) | CDP-1,2-dihexadecanoylglycerol + Glycerol 3-phosphate → CMP + H+ + Phosphatidylglycerophosphate (dihexadecanoyl, n-C16:0) | cytosol | 2.7.8.5 | k79_84_42 | -
Phosphatidylglycerol phosphate phosphatase (n-C16:0) | H2O + Phosphatidylglycerophosphate (dihexadecanoyl, n-C16:0) → Phosphatidylglycerol (dihexadecanoyl, n-C16:0) + Phosphate | cytosol | 3.1.3.27 | k79_114_1 | -
Cardiolipin synthase (n-C16:0) | 2 Phosphatidylglycerol (dihexadecanoyl, n-C16:0) ⇌ Cardiolipin (tetrahexadecanoyl, n-C16:0) + Glycerol | cytosol | - | k79_133_28 or k79_37_52 | -
Phosphatidylglycerol synthase (n-C18:0) | CDP-1,2-dioctadecanoylglycerol + Glycerol 3-phosphate → CMP + H+ + Phosphatidylglycerophosphate (dioctadecanoyl, n-C18:0) | cytosol | 2.7.8.5 | k79_84_42 | -
Phosphatidylglycerol phosphate phosphatase (n-C18:0) | H2O + Phosphatidylglycerophosphate (dioctadecanoyl, n-C18:0) → Phosphatidylglycerol (dioctadecanoyl, n-C18:0) + Phosphate | cytosol | 3.1.3.27 | k79_114_1 | -
Phosphatidylglycerol synthase (n-C18:1) | CDP-1,2-dioctadec-11-enoylglycerol + Glycerol 3-phosphate → CMP + H+ + Phosphatidylglycerophosphate (dioctadec-11-enoyl, n-C18:1) | cytosol | 2.7.8.5 | k79_84_42 | -
Phosphatidylglycerol phosphate phosphatase (n-C18:1) | H2O + Phosphatidylglycerophosphate (dioctadec-11-enoyl, n-C18:1) → Phosphatidylglycerol (dioctadec-11-enoyl, n-C18:1) + Phosphate | cytosol | 3.1.3.27 | k79_114_1 | -
Glycerophosphodiester phosphodiesterase (Glycerophosphocholine) | Sn-Glycero-3-phosphocholine + H2O → Choline + Glycerol 3-phosphate + H+ | cytosol | 3.1.4.2, 3.1.4.46 | k79_134_57 or k79_91_1 | -
Glycerophosphodiester phosphodiesterase (Glycerophosphocholine) | Sn-Glycero-3-phosphocholine + H2O → Choline + Glycerol 3-phosphate + H+ | periplasm | 3.1.4.2, 3.1.4.46 | k79_91_1 | -
Glycerophosphodiester phosphodiesterase (Glycerophosphoserine) | Glycerophosphoserine + H2O → Glycerol 3-phosphate + H+ + L-Serine | cytosol | 3.1.4.46 | k79_134_57 or k79_91_1 | -
Glycerophosphodiester phosphodiesterase (Glycerophosphoserine) | Glycerophosphoserine + H2O → Glycerol 3-phosphate + H+ + L-Serine | periplasm | 3.1.4.46 | k79_91_1 | -
Glycerophosphodiester phosphodiesterase (Glycerophosphoglycerol) | Glycerophosphoglycerol + H2O → Glycerol 3-phosphate + Glycerol + H+ | cytosol | 3.1.4.46 | k79_134_57 or k79_91_1 | -
Glycerophosphodiester phosphodiesterase (Glycerophosphoinositol) | Sn-Glycero-3-phospho-1-inositol + H2O → Glycerol 3-phosphate + H+ + Myo-Inositol | cytosol | 3.1.4.44 | k79_134_57 or k79_26_21 or k79_91_1 | -
Glycerophosphodiester phosphodiesterase (Glycerophosphoinositol) | Sn-Glycero-3-phospho-1-inositol + H2O → Glycerol 3-phosphate + H+ + Myo-Inositol | periplasm | 3.1.4.44 | k79_91_1 | -
Lysophospholipase L2 (2-acylglycerophosphotidate, n-C14:1) | 2-tetradec-7-enoyl-sn-glycerol 3-phosphate + H2O → Glycerol 3-phosphate + 2 H+ + Tetradecenoate (n-C14:1) | cytosol | 3.1.1.5 | - | -
Lysophospholipase L2 (2-acylglycerophosphotidate, n-C16:1) | 2-hexadec-9-enoyl-sn-glycerol 3-phosphate + H2O → Glycerol 3-phosphate + 2 H+ + Hexadecenoate (n-C16:1) | cytosol | - | - | -
Lysophospholipase L2 (2-acylglycerophosphoethanolamine, n-C14:1) | 2-Acyl-sn-glycero-3-phosphoethanolamine (n-C14:1) + H2O → Sn-Glycero-3-phosphoethanolamine + H+ + Tetradecenoate (n-C14:1) | cytosol | - | - | -
Glycerophosphodiester phosphodiesterase (Glycerophosphoethanolamine) | Sn-Glycero-3-phosphoethanolamine + H2O → Ethanolamine + Glycerol 3-phosphate + H+ | cytosol | 3.1.4.2, 3.1.4.46 | k79_134_57 or k79_91_1 | -
Lysophospholipase L2 (2-acylglycerophosphoethanolamine, n-C16:1) | 2-Acyl-sn-glycero-3-phosphoethanolamine (n-C16:1) + H2O → Sn-Glycero-3-phosphoethanolamine + H+ + Hexadecenoate (n-C16:1) | cytosol | - | - | -
Phosphatidylglycerol phosphate phosphatase (periplasm, n-C14:0) | H2O + Phosphatidylglycerophosphate (didodecanoyl, n-C12:0) → Phosphatidylglycerol (didodecanoyl, n-C12:0) + Phosphate | periplasm | 3.1.3.27 | k79_114_1 | -
Cardiolipin synthase (periplasmic, n-C12:0) | 2 Phosphatidylglycerol (didodecanoyl, n-C12:0) ⇌ Cardiolipin (tetradodecanoyl, n-C12:0) + Glycerol | periplasm | - | k79_109_2 or k79_133_28 or k79_37_52 or k79_81_14 | -
Cardiolipin hydrolase (periplasm, n-C12:0) | Cardiolipin (tetradodecanoyl, n-C12:0) + H2O → H+ + 1,2-didodecanoyl-sn-glycerol 3-phosphate + Phosphatidylglycerol (didodecanoyl, n-C12:0) | periplasm | - | - | -
Phosphatidate phosphatase (periplasmic, n-C12:0) | H2O + 1,2-didodecanoyl-sn-glycerol 3-phosphate → 1,2-Diacyl-sn-glycerol (didodecanoyl, n-C12:0) + Phosphate | periplasm | - | k79_114_1 | -
Phospholipase A2 (phosphatidylglycerol, n-C12:0) (periplasm) | H2O + Phosphatidylglycerol (didodecanoyl, n-C12:0) → 1-Acyl-sn-glycero-3-phosphoglycerol (n-C12:0) + Dodecanoate (n-C12:0) + H+ | periplasm | - | - | -
Lysophospholipase L1 (2-acylglycerophosphoglycerol, n-C12:0) (periplasm) | 1-Acyl-sn-glycero-3-phosphoglycerol (n-C12:0) + H2O → Dodecanoate (n-C12:0) + Glycerophosphoglycerol + H+ | periplasm | - | - | -
Glycerophosphodiester phosphodiesterase (Glycerophosphoglycerol) | Glycerophosphoglycerol + H2O → Glycerol 3-phosphate + Glycerol + H+ | periplasm | 3.1.4.46 | k79_91_1 | -
Cardiolipin synthase (periplasmic, n-C14:0) | 2 Phosphatidylglycerol (ditetradecanoyl, n-C14:0) ⇌ Cardiolipin (tetratetradecanoyl, n-C14:0) + Glycerol | periplasm | - | k79_109_2 or k79_133_28 or k79_37_52 or k79_81_14 | -
Cardiolipin hydrolase (periplasm, n-C14:0) | Cardiolipin (tetratetradecanoyl, n-C14:0) + H2O → H+ + 1,2-ditetradecanoyl-sn-glycerol 3-phosphate + Phosphatidylglycerol (ditetradecanoyl, n-C14:0) | periplasm | - | - | -
Phosphatidate phosphatase (periplasmic, n-C14:0) | H2O + 1,2-ditetradecanoyl-sn-glycerol 3-phosphate → 1,2-Diacyl-sn-glycerol (ditetradecanoyl, n-C14:0) + Phosphate | periplasm | - | k79_114_1 | -
Cardiolipin synthase (periplasmic, n-C14:1) | 2 Phosphatidylglycerol (ditetradec-7-enoyl, n-C14:1) ⇌ Cardiolipin (tetratetradec-7-enoyl, n-C14:1) + Glycerol | periplasm | - | k79_109_2 or k79_133_28 or k79_37_52 or k79_81_14 | -
Cardiolipin hydrolase (periplasm, n-C14:1) | Cardiolipin (tetratetradec-7-enoyl, n-C14:1) + H2O → H+ + 1,2-ditetradec-7-enoyl-sn-glycerol 3-phosphate + Phosphatidylglycerol (ditetradec-7-enoyl, n-C14:1) | periplasm | - | - | -
Phosphatidate phosphatase (periplasmic, n-C14:1) | H2O + 1,2-ditetradec-7-enoyl-sn-glycerol 3-phosphate → 1,2-Diacyl-sn-glycerol (ditetradec-7-enoyl, n-C14:1) + Phosphate | periplasm | - | k79_114_1 | -
Phospholipase A1 (phosphatidate, n-C14:1) (periplasm) | H2O + 1,2-ditetradec-7-enoyl-sn-glycerol 3-phosphate → 2-tetradec-7-enoyl-sn-glycerol 3-phosphate + Tetradecenoate (n-C14:1) | periplasm | 3.1.1.32 | - | -
Cardiolipin synthase (periplasmic, n-C16:0) | 2 Phosphatidylglycerol (dihexadecanoyl, n-C16:0) ⇌ Cardiolipin (tetrahexadecanoyl, n-C16:0) + Glycerol | periplasm | - | k79_109_2 or k79_133_28 or k79_37_52 or k79_81_14 | -
Cardiolipin hydrolase (periplasm, n-C16:0) | Cardiolipin (tetrahexadecanoyl, n-C16:0) + H2O → H+ + 1,2-dihexadecanoyl-sn-glycerol 3-phosphate + Phosphatidylglycerol (dihexadecanoyl, n-C16:0) | periplasm | - | - | -
Phosphatidate phosphatase (periplasmic, n-C16:0) | H2O + 1,2-dihexadecanoyl-sn-glycerol 3-phosphate → 1,2-Diacyl-sn-glycerol (dihexadecanoyl, n-C16:0) + Phosphate | periplasm | 3.1.3.4 | k79_114_1 | -
Cardiolipin synthase (periplasmic, n-C16:1) | 2 Phosphatidylglycerol (dihexadec-9-enoyl, n-C16:1) ⇌ Cardiolipin (tetrahexadec-9-enoyl, n-C16:1) + Glycerol | periplasm | - | k79_109_2 or k79_133_28 or k79_37_52 or k79_81_14 | -
Cardiolipin hydrolase (periplasm, n-C16:1) | Cardiolipin (tetrahexadec-9-enoyl, n-C16:1) + H2O → H+ + 1,2-dihexadec-9-enoyl-sn-glycerol 3-phosphate + Phosphatidylglycerol (dihexadec-9-enoyl, n-C16:1) | periplasm | - | - | -
Phosphatidate phosphatase (periplasmic, n-C16:1) | H2O + 1,2-dihexadec-9-enoyl-sn-glycerol 3-phosphate → 1,2-Diacyl-sn-glycerol (dihexadec-9-enoyl, n-C16:1) + Phosphate | periplasm | - | k79_114_1 | -
Phospholipase A1 (phosphatidate, n-C16:1) (periplasm) | H2O + 1,2-dihexadec-9-enoyl-sn-glycerol 3-phosphate → 2-hexadec-9-enoyl-sn-glycerol 3-phosphate + Hexadecenoate (n-C16:1) | periplasm | - | - | -
Cardiolipin synthase (periplasmic, n-C18:0) | 2 Phosphatidylglycerol (dioctadecanoyl, n-C18:0) ⇌ Cardiolipin (tetraoctadecanoyl, n-C18:0) + Glycerol | periplasm | - | k79_109_2 or k79_133_28 or k79_37_52 or k79_81_14 | -
Cardiolipin hydrolase (periplasm, n-C18:0) | Cardiolipin (tetraoctadecanoyl, n-C18:0) + H2O → H+ + 1,2-dioctadecanoyl-sn-glycerol 3-phosphate + Phosphatidylglycerol (dioctadecanoyl, n-C18:0) | periplasm | - | - | -
Phosphatidate phosphatase (periplasmic, n-C18:0) | H2O + 1,2-dioctadecanoyl-sn-glycerol 3-phosphate → 1,2-Diacyl-sn-glycerol (dioctadecanoyl, n-C18:0) + Phosphate | periplasm | - | k79_114_1 | -
Cardiolipin synthase (periplasmic, n-C18:1) | 2 Phosphatidylglycerol (dioctadec-11-enoyl, n-C18:1) ⇌ Cardiolipin (tetraoctadec-11-enoyl, n-C18:1) + Glycerol | periplasm | - | k79_109_2 or k79_133_28 or k79_37_52 or k79_81_14 | -
Cardiolipin hydrolase (periplasm, n-C18:1) | Cardiolipin (tetraoctadec-11-enoyl, n-C18:1) + H2O → H+ + 1,2-dioctadec-11-enoyl-sn-glycerol 3-phosphate + Phosphatidylglycerol (dioctadec-11-enoyl, n-C18:1) | periplasm | - | - | -
Phosphatidate phosphatase (periplasmic, n-C18:1) | H2O + 1,2-dioctadec-11-enoyl-sn-glycerol 3-phosphate → 1,2-Diacyl-sn-glycerol (dioctadec-11-enoyl, n-C18:1) + Phosphate | periplasm | - | k79_114_1 | -
Phosphatidylglycerol phosphate phosphatase (periplasm, n-C14:0) | H2O + Phosphatidylglycerophosphate (ditetradecanoyl, n-C14:0) → Phosphatidylglycerol (ditetradecanoyl, n-C14:0) + Phosphate | periplasm | - | k79_114_1 | -
Phosphatidylglycerol phosphate phosphatase (periplasm, n-C14:1) | H2O + Phosphatidylglycerophosphate (ditetradec-7-enoyl, n-C14:1) → Phosphatidylglycerol (ditetradec-7-enoyl, n-C14:1) + Phosphate | periplasm | - | k79_114_1 | -
Phosphatidylglycerol phosphate phosphatase (periplasm, n-C16:0) | H2O + Phosphatidylglycerophosphate (dihexadecanoyl, n-C16:0) → Phosphatidylglycerol (dihexadecanoyl, n-C16:0) + Phosphate | periplasm | 3.1.3.27 | k79_114_1 | -
Phosphatidylglycerol phosphate phosphatase (periplasm, n-C16:1) | H2O + Phosphatidylglycerophosphate (dihexadec-9-enoyl, n-C16:1) → Phosphatidylglycerol (dihexadec-9-enoyl, n-C16:1) + Phosphate | periplasm | 3.1.3.27 | k79_114_1 | -
Phosphatidylglycerol phosphate phosphatase (periplasm, n-C18:0) | H2O + Phosphatidylglycerophosphate (dioctadecanoyl, n-C18:0) → Phosphatidylglycerol (dioctadecanoyl, n-C18:0) + Phosphate | periplasm | 3.1.3.27 | k79_114_1 | -
Phosphatidylglycerol phosphate phosphatase (periplasm, n-C18:1) | H2O + Phosphatidylglycerophosphate (dioctadec-11-enoyl, n-C18:1) → Phosphatidylglycerol (dioctadec-11-enoyl, n-C18:1) + Phosphate | periplasm | 3.1.3.27 | k79_114_1 | -
Phospholipase A1 (phosphatidylethanolamine, n-C14:1) (periplasm) | H2O + Phosphatidylethanolamine (ditetradec-7-enoyl, n-C14:1) → 2-Acyl-sn-glycero-3-phosphoethanolamine (n-C14:1) + H+ + Tetradecenoate (n-C14:1) | periplasm | - | - | -
Phospholipase A1 (phosphatidylethanolamine, n-C16:1) (periplasm) | H2O + Phosphatidylethanolamine (dihexadec-9enoyl, n-C16:1) → 2-Acyl-sn-glycero-3-phosphoethanolamine (n-C16:1) + H+ + Hexadecenoate (n-C16:1) | periplasm | - | - | -
Phospholipase A2 (phosphatidylethanolamine, n-C12:0) (periplasm) | H2O + Phosphatidylethanolamine (didodecanoyl, n-C12:0) → 1-Acyl-sn-glycero-3-phosphoethanolamine (n-C12:0) + Dodecanoate (n-C12:0) + H+ | periplasm | - | - | -
Lysophospholipase L1 (2-acylglycerophosphoethanolamine, n-C12:0) (periplasm) | 1-Acyl-sn-glycero-3-phosphoethanolamine (n-C12:0) + H2O → Dodecanoate (n-C12:0) + Sn-Glycero-3-phosphoethanolamine + H+ | periplasm | - | - | -
Glycerophosphodiester phosphodiesterase (Glycerophosphoethanolamine) | Sn-Glycero-3-phosphoethanolamine + H2O → Ethanolamine + Glycerol 3-phosphate + H+ | periplasm | 3.1.4.2, 3.1.4.46 | k79_91_1 | -
Sulfite reductase | 5 H+ + 3 NADH + Sulfite → 3 H2O + Hydrogen sulfide + 3 NAD+ | cytosol | - | k79_23_87 and k79_23_88 and k79_23_89 | -
Diacylglycerol kinase (n-C14:0) | 1,2-Diacyl-sn-glycerol (ditetradecanoyl, n-C14:0) + ATP → ADP + H+ + 1,2-ditetradecanoyl-sn-glycerol 3-phosphate | cytosol | - | k79_84_68 | -
CDP-diacylglycerol synthetase (n-C14:0) | CTP + H+ + 1,2-ditetradecanoyl-sn-glycerol 3-phosphate → CDP-1,2-ditetradecanoylglycerol + Diphosphate | cytosol | 2.7.7.41 | k79_119_20 | -
Phosphatidate phosphatase (n-C14:0) | H2O + 1,2-ditetradecanoyl-sn-glycerol 3-phosphate → 1,2-Diacyl-sn-glycerol (ditetradecanoyl, n-C14:0) + Phosphate | cytosol | - | k79_114_1 | -
Diacylglycerol kinase (n-C16:0) | 1,2-Diacyl-sn-glycerol (dihexadecanoyl, n-C16:0) + ATP → ADP + H+ + 1,2-dihexadecanoyl-sn-glycerol 3-phosphate | cytosol | 2.7.1.107 | k79_84_68 | -
CDP-diacylglycerol synthetase (n-C16:0) | CTP + H+ + 1,2-dihexadecanoyl-sn-glycerol 3-phosphate → CDP-1,2-dihexadecanoylglycerol + Diphosphate | cytosol | 2.7.7.41 | k79_119_20 | -
Phosphatidate phosphatase (n-C16:0) | H2O + 1,2-dihexadecanoyl-sn-glycerol 3-phosphate → 1,2-Diacyl-sn-glycerol (dihexadecanoyl, n-C16:0) + Phosphate | cytosol | 3.1.3.4 | k79_114_1 | -
Diacylglycerol kinase (n-C18:0) | 1,2-Diacyl-sn-glycerol (dioctadecanoyl, n-C18:0) + ATP → ADP + H+ + 1,2-dioctadecanoyl-sn-glycerol 3-phosphate | cytosol | - | k79_84_68 | -
CDP-diacylglycerol synthetase (n-C18:0) | CTP + H+ + 1,2-dioctadecanoyl-sn-glycerol 3-phosphate → CDP-1,2-dioctadecanoylglycerol + Diphosphate | cytosol | 2.7.7.41 | k79_119_20 | -
Phosphatidate phosphatase (n-C18:0) | H2O + 1,2-dioctadecanoyl-sn-glycerol 3-phosphate → 1,2-Diacyl-sn-glycerol (dioctadecanoyl, n-C18:0) + Phosphate | cytosol | - | k79_114_1 | -
Diacylglycerol kinase (n-C18:1) | 1,2-Diacyl-sn-glycerol (dioctadec-11-enoyl, n-C18:1) + ATP → ADP + H+ + 1,2-dioctadec-11-enoyl-sn-glycerol 3-phosphate | cytosol | - | k79_84_68 | -
CDP-diacylglycerol synthetase (n-C18:1) | CTP + H+ + 1,2-dioctadec-11-enoyl-sn-glycerol 3-phosphate → CDP-1,2-dioctadec-11-enoylglycerol + Diphosphate | cytosol | 2.7.7.41 | k79_119_20 | -
Phosphatidate phosphatase (n-C18:1) | H2O + 1,2-dioctadec-11-enoyl-sn-glycerol 3-phosphate → 1,2-Diacyl-sn-glycerol (dioctadec-11-enoyl, n-C18:1) + Phosphate | cytosol | - | k79_114_1 | -